model (mjenior/Klebsiella_2021): genome-scale metabolic model of Klebsiella pneumoniae subsp. pneumoniae MGH 78578
File model.sbml in the GitHub repository mjenior/Klebsiella_2021.

The model has 303 reactions, 307 metabolites and 282 genes. Metabolites by compartment: cytosol 244, periplasm 40, extracellular space 23.
The model file names no subsystems; reactions are grouped by the subsystem or pathway that their identifiers have in BiGG, VMH, KEGG or MetaCyc, so a group may be only a fragment of its pathway.

Subsystems (reactions, genes):
- Cell Envelope Biosynthesis: 66, 29
- Transport, Inner Membrane: 31, 41
- Nucleotide Salvage Pathway: 24, 19
- Glycerophospholipid metabolism: 24, 10
- Exchange and demand reactions: 22, 0
- Transport, Outer Membrane Porin: 21, 6
- Lipopolysaccharide Biosynthesis / Recycling: 14, 13
- Alternate Carbon Metabolism: 12, 12
- Threonine and Lysine Metabolism: 11, 13
- Valine, leucine, and isoleucine metabolism: 10, 16
- Glycolysis / Gluconeogenesis: 10, 19
- Citric Acid Cycle: 8, 12
- Arginine and proline metabolism: 6, 8
- Oxidative Phosphorylation: 5, 21
- Pentose phosphate pathway: 5, 7
- Membrane Lipid Metabolism: 4, 9
- Pyruvate metabolism: 3, 7
- Alanine and Aspartate Metabolism: 3, 2
- Purine and Pyrimidine Biosynthesis: 3, 3
- Glutamate metabolism: 3, 4
- Transport, Outer Membrane: 2, 1
- Transport: 2, 7
- Biomass and maintenance functions: 2, 0
- Murein Biosynthesis: 2, 5
- Inorganic Ion Transport and Metabolism: 2, 2
- Cofactor and Prosthetic Group Biosynthesis: 1, 2
- Glycine and Serine Metabolism: 1, 1
- Folate Metabolism: 1, 4
- Butanoate metabolism: 1, 2
- Anaplerotic Reactions: 1, 1
- UREA CYCLE: 1, 3
- Histidine metabolism: 1, 1
- C4 photosynthetic carbon assimilation cycle, NAD-ME type: 1, 0

Biomass reaction Biomass: 0.007 ADP-L-glycero-D-manno-heptose [cytosol] + 0.621 L-Alanine [cytosol] + 0.306 L-Arginine [cytosol] + 0.204 L-Asparagine [cytosol] + 0.31 L-Aspartate [cytosol] + 71.785 ATP C10H12N5O13P3 [cytosol] + 0.0013 Cardiolipin (tetrahexadecanoyl, n-C16:0) [periplasm] + 0.0004 Cardiolipin (tetrahexadec-9-enoyl, n-C16:1) [periplasm] + 0.0002 Cardiolipin (tetraoctadec-11-enoyl, n-C18:1) [periplasm] + 0.117 CTP C9H12N3O14P3 [cytosol] + 0.078 L-Cysteine [cytosol] + 0.017 DATP C10H12N5O12P3 [cytosol] + 0.022 DCTP C9H12N3O13P3 [cytosol] + 0.022 DGTP C10H12N5O13P3 [cytosol] + 0.142 DTDP-L-rhamnose [cytosol] + 0.017 DTTP C10H13N2O14P3 [cytosol] + 0.011 D-Glucosamine 6-phosphate [cytosol] + 0.251 L-Glutamine [cytosol] + 0.304 L-Glutamate [cytosol] + 0.539 Glycine [cytosol] + 0.124 GTP C10H12N5O14P3 [cytosol] + 66.5191 H2O [cytosol] + 0.089 L-Histidine [cytosol] + 0.199 L-Isoleucine [cytosol] + 0.005 3-Deoxy-D-manno-2-octulosonate [cytosol] + 0.383 L-Leucine [cytosol] + 0.0204 2,3,2'3'-Tetrakis(beta-hydroxymyristoyl)-D-glucosaminyl-1,6-beta-D-glucosamine 1,4'-bisphosphate [cytosol] + 0.239 L-Lysine [cytosol] + 0.053 D-Mannose 1-phosphate [cytosol] + 0.095 L-Methionine [cytosol] + 0.011 Two disacharide linked murein units, pentapeptide crosslinked tetrapeptide (A2pm->D-ala) (middle of chain) [periplasm] + 0.01148 Phosphatidylethanolamine (dihexadecanoyl, n-C16:0) [cytosol] + 0.02952 Phosphatidylethanolamine (dihexadecanoyl, n-C16:0) [periplasm] + 0.00364 Phosphatidylethanolamine (dihexadec-9enoyl, n-C16:1) [cytosol] + 0.00936 Phosphatidylethanolamine (dihexadec-9enoyl, n-C16:1) [periplasm] + 0.00224 Phosphatidylethanolamine (dioctadec-11-enoyl, n-C18:1) [cytosol] + 0.00576 Phosphatidylethanolamine (dioctadec-11-enoyl, n-C18:1) [periplasm] + 0.001185 Phosphatidylglycerol (dihexadecanoyl, n-C16:0) [cytosol] + 0.001015 Phosphatidylglycerol (dihexadecanoyl, n-C16:0) [periplasm] + 0.000377 Phosphatidylglycerol (dihexadec-9-enoyl, n-C16:1) [cytosol] + 0.000323 Phosphatidylglycerol (dihexadec-9-enoyl, n-C16:1) [periplasm] + 0.000215 Phosphatidylglycerol (dioctadec-11-enoyl, n-C18:1) [cytosol] + 0.000185 Phosphatidylglycerol (dioctadec-11-enoyl, n-C18:1) [periplasm] + 0.211 L-Phenylalanine [cytosol] + 0.191 L-Proline [cytosol] + 0.444 L-Serine [cytosol] + 0.265 L-Threonine [cytosol] + 0.066 L-Tryptophan [cytosol] + 0.0408 Tetradecanoate (n-C14:0) [cytosol] + 0.066 L-Tyrosine [cytosol] + 0.003 UDPglucose [cytosol] + 0.076 UDPgalactose [cytosol] + 0.001 UDPgalacturonate [cytosol] + 0.107 UTP C9H11N2O15P3 [cytosol] + 0.319 L-Valine [cytosol] => 71.7 ADP C10H12N5O10P2 [cytosol] + 71.7 H+ [cytosol] + 71.7 Phosphate [cytosol] + 0.51169 Diphosphate [cytosol]